One subsystem of blankName (saracardoso/Metabolic_Models), a genome-scale metabolic model of Homo sapiens: 19 reactions and 11 genes.

- linoleoyl-CoA + O2 => H2O2 + trans,cis,cis-2,9,12-octadecatrienoyl-CoA in the peroxisome. MAR03301 (EC 1.3.3.6), encoded by ACOX3 or ACOX1. PMID 8973539, 10407780, 11356167. Closed in the default model.
- H2O + trans,cis,cis-2,9,12-octadecatrienoyl-CoA => (3S)-3-hydroxylinoleoyl-CoA in the peroxisome. MAR03302 (EC 4.2.1.17), encoded by HADHA and EHHADH and ECI1 and ECI2. PMID 9920399, 10407780, 7923814, 9568246.
- (3S)-3-hydroxylinoleoyl-CoA + NAD+ => 3-oxolinoleoyl-CoA + H+ + NADH in the peroxisome. MAR03304 (EC 1.1.1.35, 1.1.1.211), encoded by ACAA1 and EHHADH and HSD17B4. PMID 7846063.
- 3-oxolinoleoyl-CoA + CoA => acetyl-CoA + cis,cis-palmito-7,10-dienoyl-CoA in the peroxisome. MAR03305 (EC 2.3.1.16), encoded by ACAA1 and MYO5B. PMID 10407780, 9920399, 7923814, 9568246.
- cis,cis-palmito-7,10-dienoyl-CoA + O2 => H2O2 + trans,cis,cis-2,7,10-hexadecatrienoyl-CoA in the peroxisome. MAR03306 (EC 1.3.3.6), encoded by ACOX3 or ACOX1. PMID 8973539, 10407780, 11356167.
- H2O + trans,cis,cis-2,7,10-hexadecatrienoyl-CoA => (3S)-3-hydroxy-cis,cis-palmito-7,10-dienoyl-CoA in the peroxisome. MAR03307 (EC 4.2.1.17), encoded by HADHA and EHHADH and ECI1 and ECI2. PMID 9920399, 9568246, 7923814, 10407780, 7775433, 10407780.
- (3S)-3-hydroxy-cis,cis-palmito-7,10-dienoyl-CoA + NAD+ => 3-oxo-cis,cis-7,10-hexadecadienoyl-CoA + H+ + NADH in the peroxisome. MAR03309 (EC 1.1.1.35, 1.1.1.211), encoded by ACAA1 and EHHADH and HSD17B4. PMID 10407780, 7775433.
- 3-oxo-cis,cis-7,10-hexadecadienoyl-CoA + CoA => acetyl-CoA + cis,cis-myristo-5,8-dienoyl-CoA in the peroxisome. MAR03310 (EC 2.3.1.16), encoded by ACAA1 and MYO5B. PMID 10407780, 9568246, 7923814, 9920399, 7775433, 10407780.
- cis,cis-myristo-5,8-dienoyl-CoA + O2 => H2O2 + trans-2-cis,cis-5,8-tetradecatrienoyl-CoA in the peroxisome. MAR03311 (EC 1.3.3.6), encoded by ACOX3 or ACOX1. PMID 8973539, 10407780, 11356167.
- H2O + trans-2-cis,cis-5,8-tetradecatrienoyl-CoA => 3(S)-hydroxy-(5Z,8Z)-tetradecadienoyl-CoA in the peroxisome. MAR03312 (EC 4.2.1.17), encoded by HADHA and EHHADH and ECI1 and ECI2. PMID 9920399, 10407780, 7923814, 9568246.
- 3(S)-hydroxy-(5Z,8Z)-tetradecadienoyl-CoA + NAD+ => 3-oxo-cis,cis-5,8-tetradecadienoyl-CoA + H+ + NADH in the peroxisome. MAR03314 (EC 1.1.1.35, 1.1.1.211), encoded by ACAA1 and EHHADH and HSD17B4. PMID 11451959.
- 3-oxo-cis,cis-5,8-tetradecadienoyl-CoA + CoA => acetyl-CoA + cis,cis-3,6-dodecadienoyl-CoA in the peroxisome. MAR03315 (EC 2.3.1.16), encoded by ACAA1 and MYO5B. PMID 10407780, 9920399, 7923814, 9568246.
- cis,cis-3,6-dodecadienoyl-CoA => trans,cis-lauro-2,6-dienoyl-CoA in the peroxisome. MAR03316 (EC 5.3.3.8), encoded by HADHA and EHHADH and ECI1 and ECI2. PMID 10407780. KEGG R04756; MetaNetX MNXR109096.
- H2O + trans,cis-lauro-2,6-dienoyl-CoA => (3S)-3-hydroxydodec-cis-6-enoyl-CoA in the peroxisome. MAR03317 (EC 4.2.1.17), encoded by HADHA and EHHADH and ECI1 and ECI2. PMID 9920399, 10407780, 7923814, 9568246.
- (3S)-3-hydroxydodec-cis-6-enoyl-CoA + NAD+ => 3-oxolaur-6-cis-enoyl-CoA + H+ + NADH in the peroxisome. MAR03319 (EC 1.1.1.35, 1.1.1.211), encoded by ACAA1 and EHHADH and HSD17B4.
- 3-oxolaur-6-cis-enoyl-CoA + CoA => 4-cis-decenoyl-CoA + acetyl-CoA in the peroxisome. MAR03320 (EC 2.3.1.16), encoded by ACAA1 and MYO5B. PMID 7923814, 9920399, 10407780, 9568246.
- 4-cis-decenoyl-CoA => 2-trans-4-cis-decadienoyl-CoA + 2 H+ in the peroxisome. MAR03321 (EC 1.3.3.6), encoded by ACOX3 or ACOX1. PMID 8973539, 10407780, 11356167.
- 2-trans-4-cis-decadienoyl-CoA + H+ + NADH => NAD+ + trans-3-decenoyl-CoA in the peroxisome. MAR03322 (EC 1.3.1.34), encoded by DECR1 or DECR2. PMID 7775433, 11356164. MetaNetX MNXR124610.
- (2E)-decenoyl-CoA <=> trans-3-decenoyl-CoA in the peroxisome. MAR03323 (EC 5.3.3.8), encoded by HADHA and EHHADH and ECI1 and ECI2.

Subsystem: Beta oxidation of di-unsaturated fatty acids (n-6) (peroxisomal)